Mismatch repair - Methylophilus sp. DW102
KEGG pathway medz03430
Organism: Methylophilus sp. DW102 (Prokaryotes > Bacteria > Betaproteobacteria > Methylophilus)
Derived from the reference map by orthology, which does not show that the pathway is active here.
Only part of this genome's gene assignments is listed here.
Class: Genetic Information Processing > Replication and repair

[Genes]
ligA (MTDW_14620): DNA ligase (NAD+) [K01972; EC 6.5.1.2]
dnaE (MTDW_15200): DNA polymerase III subunit alpha [K02337; EC 2.7.7.7]
dnaN (MTDW_00020): DNA polymerase III subunit beta [K02338; EC 2.7.7.7]
holA (MTDW_09010): DNA polymerase III subunit delta [K02340; EC 2.7.7.7]
holB (MTDW_12600): DNA polymerase III subunit delta' [K02341; EC 2.7.7.7]
dnaQ (MTDW_14730): DNA polymerase III subunit epsilon [K02342; EC 2.7.7.7]
MTDW_22270: DNA polymerase III subunit epsilon [K02342; EC 2.7.7.7]
dnaX (MTDW_15530): DNA polymerase III subunit gamma/tau [K02343; EC 2.7.7.7]
ssb (MTDW_01250): single-strand DNA-binding protein [K03111]
mutS (MTDW_10850): DNA mismatch repair protein MutS [K03555]
mutL (MTDW_15390): DNA mismatch repair protein MutL [K03572]
xseA (MTDW_18940): exodeoxyribonuclease VII large subunit [K03601; EC 3.1.11.6]
MTDW_22890: exodeoxyribonuclease VII small subunit [K03602; EC 3.1.11.6]
uvrD (MTDW_23260): ATP-dependent DNA helicase UvrD/PcrA/SRS2 [K03657; EC 5.6.2.4]
recJ (MTDW_19060): single-stranded-DNA-specific exonuclease [K07462; EC 3.1.-.-]
